# De Novo Triacylglycerol Biosynthesis TG(i-21:0/i-20:0/a-25:0) (SMP0041479, PW042383)

Organism: Homo sapiens
Category: Metabolic

## Summary
A triglyceride (TG, triacylglycerol, TAG, or triacylglyceride) is an ester derived from glycerol and three fatty acids. Triglycerides are the main constituents of body fat in humans and other animals, as well as vegetable fat. They are also present in the blood to enable the bidirectional transference of adipose fat and blood glucose from the liver, and are a major component of human skin oils. (Wikipedia) De novo biosynthesis of triglycerides is also known as the phosphatidic acid pathway, and it is mainly associated with the liver and adipose tissue. All membrane-localized enzymes are coloured dark green in the image. First, dihydroxyacetone phosphate (or glycerone phosphate) from glycolysis is used by the cytosolic enzyme glycerol-3-phosphate dehydrogenase [NAD(+)] to synthesize sn-glycerol 3-phosphate. Second, the mitochondrial outer membrane enzyme glycerol-3-phosphate acyltransferase esterifies an acyl-group to the sn-1 position of sn-glycerol 3-phosphate to form 1-acyl-sn-glycerol 3-phosphate (lysophosphatidic acid or LPA). The next three steps are localized to the endoplasmic reticulum membrane. The enzyme 1-acyl-sn-glycerol-3-phosphate acyltransferase converts LPA into phosphatidic acid (1,2-diacyl-sn-glycerol 3-phosphate) by esterifying an acyl-group to the sn-2 position of the glycerol backbone. Next, magnesium-dependent phosphatidate phosphatase catalyzes the conversion of phosphatidic acid into diacylglycerol. Last, the enzyme diacylglycerol O-acyltransferase synthesizes triacylglycerol from diacylglycerol and a fatty acyl-CoA.

## Proteins
Glycerol-3-phosphate acyltransferase 1, mitochondrial (GPAM, Q9HCL2); Glycerol-3-phosphate dehydrogenase [NAD(+)], cytoplasmic (GPD1, P21695); 1-acyl-sn-glycerol-3-phosphate acyltransferase alpha (AGPAT1, Q99943); Diacylglycerol O-acyltransferase 1 (DGAT1, O75907); Phosphatidate phosphatase LPIN1 (LPIN1, Q14693)

## Metabolites
Anteisopentacosanoyl-CoA; Coenzyme A; DG(i-21:0/i-20:0/0:0); Dihydroxyacetone phosphate; Glycerol 3-phosphate; Hydrogen Ion; Isoeicosanoyl-CoA; Isoheneicosanoyl-CoA; LPA(i-21:0/0:0); NAD; NADH; PA(i-21:0/i-20:0); Phosphate; TG(i-21:0/i-20:0/a-25:0); Water

## Reactions and transport
1. NADH + Dihydroxyacetone phosphate + Hydrogen Ion => NAD + Glycerol 3-phosphate; enzyme: Glycerol-3-phosphate dehydrogenase [NAD(+)], cytoplasmic (GPD1)
2. Isoheneicosanoyl-CoA + Glycerol 3-phosphate => Coenzyme A + LPA(i-21:0/0:0); enzyme: Glycerol-3-phosphate acyltransferase 1, mitochondrial (GPAM)
3. LPA(i-21:0/0:0) + Isoeicosanoyl-CoA => Coenzyme A + PA(i-21:0/i-20:0); enzyme: 1-acyl-sn-glycerol-3-phosphate acyltransferase alpha (AGPAT1)
4. Water + PA(i-21:0/i-20:0) => DG(i-21:0/i-20:0/0:0) + Phosphate; enzyme: Phosphatidate phosphatase LPIN1 (LPIN1)
5. DG(i-21:0/i-20:0/0:0) + Anteisopentacosanoyl-CoA => Coenzyme A + TG(i-21:0/i-20:0/a-25:0); enzyme: Diacylglycerol O-acyltransferase 1 (DGAT1)

## Linked pathways
Glycolysis via Dihydroxyacetone phosphate

## References
PMID 18238778, PMID 21873652, PMID 16214399, PMID 8944226, PMID 24549054, PMID 7772607, PMID 14702039, PMID 17974005